One subsystem of Path2Models BMID000000141295, a genome-scale metabolic model of Clostridium phytofermentans (strain ATCC 700394 / DSM 18823 / ISDg): 10 reactions and 5 genes.
The model assigns no subsystems; reactions are grouped by the KEGG pathway of their KEGG reaction, so a group may be only a fragment of its pathway. Arrows are two-way because the pipeline did not curate directions.

1. 7,8-dihydropteroate:L-glutamate ligase (ADP-forming), EC 6.3.2.12, 6.3.2.17
   H(+) + dihydrofolate(2-) + ADP + phosphate <-> ATP + L-glutamate + 7,8-dihydropteroate  (intracellular)
   Genes: Cphy_2764 or MetaCyc_GHCL_2806_MONOMER

2. Tetrahydrofolyl-[Glu](n):L-glutamate gamma-ligase (ADP-forming), EC 6.3.2.17
   Tetrahydrofolyl-[Glu](n) + ATP + L-glutamate <-> Tetrahydrofolyl-[Glu](n) + ADP + phosphate  (intracellular)
   Genes: Cphy_2764

3. Tetrahydrofolate:L-glutamate gamma-ligase (ADP-forming), EC 6.3.2.17
   ATP + (6S)-5,6,7,8-tetrahydrofolate + L-glutamate <-> a tetrahydrofolate-glutamate + ADP + phosphate  (intracellular)
   Genes: Cphy_2764

4. 2-Amino-4-hydroxy-6-(erythro-1,2,3-trihydroxypropyl) dihydropteridine triphosphate hydrolase, EC 3.5.4.16
   H(+) + H2O + 7,8-dihydroneopterin 3'-triphosphate(4-) <-> 2,5-Diamino-6-(5'-triphosphoryl-3',4'-trihydroxy-2'-oxopentyl)- amino-4-oxopyrimidine  (intracellular)
   Genes: Cphy_2334

5. 2,5-Diaminopyrimidine nucleoside triphosphate mutase, EC 3.5.4.16
   H(+) + triaminopyrimidine triphosphate <-> 2,5-Diamino-6-(5'-triphosphoryl-3',4'-trihydroxy-2'-oxopentyl)- amino-4-oxopyrimidine  (intracellular)
   Genes: Cphy_2334

6. GTP 8,9-hydrolase, EC 3.5.4.16
   H(+) + H2O + GTP <-> Formamidopyrimidine nucleoside triphosphate  (intracellular)
   Genes: Cphy_2334

7. formamidopyrimidine nucleoside triphosphate amidohydrolase, EC 3.5.4.16
   H2O + Formamidopyrimidine nucleoside triphosphate <-> 2 H(+) + formate + triaminopyrimidine triphosphate  (intracellular)
   Genes: Cphy_2334

8. GTP 8,9-lyase (cyclic pyranopterin monophosphate-forming), EC 4.1.99.18
   H2O + GTP <-> diphosphate(3-) + cyclic pyranopterin monophosphate hydrate  (intracellular)
   Genes: Cphy_1479 or Cphy_1480

9. 5,6,7,8-tetrahydrofolate:NADP+ oxidoreductase, EC 1.5.1.3
   H(+) + dihydrofolate(2-) + NADPH <-> NADP(+) + (6S)-5,6,7,8-tetrahydrofolate  (intracellular)

10. 7-aminomethyl-7-carbaguanine:NADP+ oxidoreductase, EC 1.7.1.13
   3 H(+) + 7-cyano-7-deazaguanine + 2 NADPH <-> 7-ammoniomethyl-7-deazaguanine + 2 NADP(+)  (intracellular)

Genes: Cphy_2764, MetaCyc_GHCL_2806_MONOMER, Cphy_2334, Cphy_1479, Cphy_1480

Subsystem: Folate biosynthesis